KBase model GCF_002075285.2: Cysteine and methionine metabolism
Organism: Halomicronema hongdechloris C2206
19 reactions and 19 genes.
The model file names no subsystems; reactions are grouped by the subsystem or pathway that their identifiers have in BiGG, VMH, KEGG or MetaCyc, so a group may be only a fragment of its pathway.

reaction | equation | compartment | EC | gene rule | PMID
rxn00423_c0: acetyl-CoA:L-serine O-acetyltransferase | Acetyl-CoA + L-Serine → CoA + O-Acetyl-L-serine | cytosol | 2.3.1.30 | XM38_RS07120 and XM38_RS21010 | -
rxn00649_c0: O3-acetyl-L-serine:hydrogen-sulfide 2-amino-2-carboxyethyltransferase | H2S + O-Acetyl-L-serine → Acetate + L-Cysteine | cytosol | 2.5.1.47, 2.5.1.65 | XM38_RS23405 or XM38_RS21430 | -
rxn02302_c0: O-Acetyl-L-homoserine succinate-lyase (adding cysteine) | L-Cysteine + O-Acetyl-L-homoserine ⇌ Acetate + H+ + Cystathionine | cytosol | 2.5.1.48 | XM38_RS23235 | -
rxn00740_c0: O-Succinyl-L-homoserine succinate-lyase (deaminating; 2-oxobutanoate-forming) | H2O + O-Succinyl-L-homoserine → NH3 + Succinate + H+ + 2-Oxobutyrate | cytosol | 2.5.1.48, 4.3.1.- | XM38_RS23235 | -
rxn01303_c0: Acetyl-CoA:L-homoserine O-acetyltransferase | Acetyl-CoA + L-Homoserine → CoA + O-Acetyl-L-homoserine | cytosol | 2.3.1.31 | XM38_RS13230 | -
rxn00452_c0: S-Adenosyl-L-methionine:L-homocysteine S-methyltransferase | S-Adenosyl-L-methionine + Homocysteine → S-Adenosyl-homocysteine + L-Methionine + H+ | cytosol | 2.1.1.10 | XM38_RS00730 | -
rxn00141_c0: S-Adenosyl-L-homocysteine hydrolase | H2O + S-Adenosyl-homocysteine ⇌ Homocysteine + Adenosine | cytosol | 3.3.1.1 | XM38_RS16175 | -
rxn00693_c0: 5-Methyltetrahydrofolate:L-homocysteine S-methyltransferase | Homocysteine + 5-Methyltetrahydrofolate ⇌ L-Methionine + Tetrahydrofolate | cytosol | 2.1.1.13 | XM38_RS10410 | -
rxn00126_c0: ATP:L-methionine S-adenosyltransferase | H2O + ATP + L-Methionine → Phosphate + PPi + S-Adenosyl-L-methionine + H+ | cytosol | 2.5.1.6 | XM38_RS16180 and XM38_RS02975 | -
rxn00127_c0: S-adenosyl-L-methionine carboxy-lyase [(5-deoxy-5-adenosyl)(3-aminopropyl)methylsulfonium-forming] | S-Adenosyl-L-methionine + H+ → CO2 + S-Adenosylmethioninamine | cytosol | 4.1.1.50 | XM38_RS08650 | -
rxn01406_c0: S-Adenosylmethioninamine:putrescine 3-aminopropyltransferase | Putrescine + S-Adenosylmethioninamine → H+ + 5-Methylthioadenosine + Spermidine | cytosol | 2.5.1.16 | XM38_RS23510 and XM38_RS08650 | -
rxn01022_c0: S-methyl-5'-thioadenosine:phosphate S-methyl-5-thio-alpha-D-ribosyl-transferase | Phosphate + 5-Methylthioadenosine ⇌ Adenine + methylthioribose-1-phosphate | cytosol | 2.4.2.28 | XM38_RS17615 | -
rxn03057_c0: 5-Methylthio-5-deoxy-D-ribose-1-phosphate ketol-isomerase | methylthioribose-1-phosphate ⇌ methylthioribulose-1-phosphate | cytosol | 5.3.1.23 | XM38_RS11650 | -
rxn05104_c0: S-Methyl-5-thio-D-ribulose-1-phosphate hydro-lyase | methylthioribulose-1-phosphate → H2O + 2,3-diketo5-methylthio-1-phosphopentane | cytosol | 4.2.1.109 | XM38_RS13240 | -
rxn05105_c0: 2,3-diketo-5-methylthiopentyl-1-phosphate keto---enol-isomerase | 2,3-diketo5-methylthio-1-phosphopentane ⇌ 2-Hydroxy-3-keto-5-methylthiopentenyl-1-phosphate | cytosol | 3.1.3.77, 5.3.2.5 | XM38_RS13245 | -
rxn05106_c0: 2-hydroxy-5-(methylthio)-3-oxopent-1-enyl phosphate phosphohydrolase | H2O + 2-Hydroxy-3-keto-5-methylthiopentenyl-1-phosphate → Phosphate + 1,2-dihydroxy-3-keto-5-methylthiopentene | cytosol | 3.1.3.77, 3.1.3.87 | XM38_RS13245 | -
rxn05092_c0: 1,2-dihydroxy-5-(methylthio)pent-1-en-3-one:oxygen oxidoreductase (formate-forming) | O2 + 1,2-dihydroxy-3-keto-5-methylthiopentene → Formate + 2 H+ + 4-methylthio 2-oxobutyrate | cytosol | 1.13.11.54 | XM38_RS03435 | -
rxn05108_c0: 2-keto-4-methylthiobutyrate transamination | L-Glutamate + 4-methylthio 2-oxobutyrate → 2-Oxoglutarate + L-Methionine | cytosol | 2.6.1.5, 2.6.1.57 | - | -
rxn06077_c0: L-methionine:oxidized-thioredoxin S-oxidoreductase | H2O + L-Methionine + trdox ⇌ L-Methionine S-oxide + trdrd | cytosol | 1.8.4.13, 1.8.4.14 | XM38_RS07985 | -